Nicotinate and nicotinamide metabolism in Mycoplasma suis (strain KI_3806)
Subsystem of Path2Models BMID000000140522, a genome-scale metabolic model of Mycoplasma suis (strain KI_3806). It holds 5 reactions and 4 genes.
The model assigns no subsystems; reactions are grouped by the KEGG pathway of their KEGG reaction, so a group may be only a fragment of its pathway. Arrows are two-way because the pipeline did not curate directions.

- H(+) + nicotinate + alpha-D-ribose 1-phosphate(2-) ⇌ beta-D-ribosylnicotinate + phosphate in the intracellular. Nicotinate D-ribonucleoside:orthophosphate ribosyltransferase (EC 2.4.2.1), encoded by Msui00590.
- H(+) + nicotinate + 5-phosphoribosyl diphosphate ⇌ diphosphate(3-) + nicotinate beta-D-ribonucleotide in the intracellular. Nicotinate D-ribonucleotide:diphosphate phosphoribosyltransferase (EC 2.4.2.11), encoded by Msui02960.
- H(+) + nicotinate beta-D-ribonucleotide + ATP ⇌ diphosphate(3-) + deamido-NAD(2-) in the intracellular. ATP:nicotinamide-nucleotide adenylyltransferase (EC 2.7.7.1, 2.7.7.18), encoded by Msui02990 or MetaCyc_GHCI_308_MONOMER.
- H(+) + ATP + beta-nicotinamide D-ribonucleotide ⇌ diphosphate(3-) + NAD(+) in the intracellular. ATP:nicotinamide-nucleotide adenylyltransferase (EC 2.7.7.1, 2.7.7.18), encoded by Msui02990.
- H(+) + nicotinamide + alpha-D-ribose 1-phosphate(2-) ⇌ beta-nicotinamide D-riboside + phosphate in the intracellular. N-Ribosylnicotinamide:orthophosphate ribosyltransferase (EC 2.4.2.1), encoded by Msui00590.

Genes: Msui00590, Msui02990, MetaCyc_GHCI_308_MONOMER, Msui02960